Organism: Alicycliphilus denitrificans
Category: Metabolite Pathway / Metabolic
Propagated by homology from SMP0653510

Description:
The metabolism of 1-Acyl-sn-glycero-3-phosphoethanolamine compounds represents a tightly coordinated sequence of biosynthetic and degradative processes that connect lipid metabolism with central carbon pathways such as glycolysis. The pathway typically begins with the formation of glycerol 3-phosphate, generated through the NADPH-dependent reduction of dihydroxyacetone phosphate (DHAP) by glycerol-3-phosphate dehydrogenase, linking the lipid pathway to glycolytic intermediates. This glycerol 3-phosphate then serves as a foundational scaffold for phospholipid biosynthesis. In the first acylation step, glycerol-3-phosphate acyltransferase transfers an acyl group from a corresponding acyl-CoA (such as lauroyl-, myristoyl-, or palmitoyl-CoA) to the sn-1 position, producing a lysophosphatidic acid (LysoPA) species. A second acyl chain, typically unsaturated, is added at the sn-2 position by 1-acylglycerol-3-phosphate O-acyltransferase, forming a fully acylated phosphatidic acid (PA). This PA is then activated by CDP-diglyceride synthetase using cytidine triphosphate (CTP) to yield CDP-diacylglycerol (CDP-DG), a key intermediate in the biosynthesis of phospholipids. Through the action of phosphatidylserine synthase, L-serine is incorporated to form phosphatidylserine (PS), which is subsequently decarboxylated by phosphatidylserine decarboxylase to produce phosphatidylethanolamine (PE). This PE can then undergo N-acylation of its ethanolamine headgroup, catalyzed by phospholipase A1, which transfers an additional acyl group (often saturated) from an acyl-CoA to form 1-Acyl-sn-glycero-3-phosphoethanolamine (N-acyl-PE). At this point, the N-acyl-PE molecule may function as a membrane-associated signaling or structural lipid. However, it can also be routed back into central metabolism. Glycerophosphoryl diester phosphodiesterase hydrolyzes the compound to yield 1-acyl-sn-glycerol 3-phosphate, ethanolamine, and a proton. The liberated ethanolamine is further catabolized by ethanolamine ammonia-lyase, which converts it into acetaldehyde and ammonia. Acetaldehyde is then oxidized by acetaldehyde dehydrogenase in the presence of NAD⁺ and Coenzyme A to form acetyl-CoA, a core metabolic intermediate that feeds directly into the TCA cycle or glycolysis via the acetyl-CoA.

Pathway: 1-Acyl-sn-glycero-3-phosphoglycerol (N-C18:1) metabolism (SMP0684039)